A KEGG organism pathway
Organism: Streptomyces durmitorensis (Prokaryotes > Bacteria > Actinomycetota > Streptomyces) (part 2 of 10)
Derived from the reference map by orthology, which does not show that the pathway is active here.

## Reaction sequence 9 (genes listed for only part of it)
3. L-Aspartate 4-semialdehyde <=> L-Homoserine. L-Homoserine + NAD+ <=> L-Aspartate 4-semialdehyde + NADH + H+ (R01773, EC 1.1.1.3). Catalysed by homoserine dehydrogenase: M4V62_14945. Alternatively: L-Homoserine + NADP+ <=> L-Aspartate 4-semialdehyde + NADPH + H+ (R01775, EC 1.1.1.3). Catalysed by homoserine dehydrogenase: M4V62_14945.
4. L-Homoserine <=> O-Succinyl-L-homoserine. Succinyl-CoA + L-Homoserine <=> CoA + O-Succinyl-L-homoserine (R01777, EC 2.3.1.46). Catalysed by homoserine O-acetyltransferase/O-succinyltransferase: M4V62_06750.
5. O-Succinyl-L-homoserine <=> L-Cystathionine. O-Succinyl-L-homoserine + L-Cysteine <=> L-Cystathionine + Succinate (R03260, EC 2.5.1.48). Catalysed by cystathionine gamma-synthase: M4V62_16920.
6. From the product of step 3: L-Homoserine <=> O-Phospho-L-homoserine. ATP + L-Homoserine <=> ADP + O-Phospho-L-homoserine (R01771, EC 2.7.1.39). Catalysed by homoserine kinase: thrB (M4V62_14935).
7. O-Phospho-L-homoserine <=> L-Cystathionine. Reaction R13363. No gene is listed for this step.
8. L-Cystathionine <=> L-Homocysteine. L-Cystathionine + H2O <=> L-Homocysteine + Ammonia + Pyruvate (R01286, EC 4.4.1.13). Catalysed by cysteine-S-conjugate beta-lyase: M4V62_01040, M4V62_36060.
9. L-Homocysteine <=> L-Methionine. 5-Methyltetrahydrofolate + L-Homocysteine <=> Tetrahydrofolate + L-Methionine (R00946, EC 2.1.1.13). Catalysed by 5-methyltetrahydrofolate--homocysteine methyltransferase: metH (M4V62_33720). Alternatively: 5-Methyltetrahydropteroyltri-L-glutamate + L-Homocysteine <=> Tetrahydropteroyltri-L-glutamate + L-Methionine (R04405, EC 2.1.1.14). Catalysed by 5-methyltetrahydropteroyltriglutamate--homocysteine methyltransferase: metE (M4V62_05235).

## Reaction sequence 10
1. Cob(II)yrinate a,c diamide <=> Adenosyl cobyrinate a,c diamide. 2 ATP + 2 Cob(II)yrinate a,c diamide + [Reduced NADPH---hemoprotein reductase] <=> 2 Triphosphate + 2 Adenosyl cobyrinate a,c diamide + [Oxidized NADPH---hemoprotein reductase] (R12184, EC 2.5.1.17). Catalysed by cob(I)alamin adenosyltransferase: M4V62_14815; cob(I)alamin adenosyltransferase: cobO (M4V62_32175).
2. Adenosyl cobyrinate a,c diamide <=> Adenosyl cobyrinate hexaamide. Adenosyl cobyrinate a,c diamide + 4 L-Glutamine + 4 ATP + 4 H2O <=> Adenosyl cobyrinate hexaamide + 4 L-Glutamate + 4 Orthophosphate + 4 ADP (R05225, EC 6.3.5.10). Catalysed by adenosylcobyric acid synthase: M4V62_32185.
3. Adenosyl cobyrinate hexaamide <=> Adenosyl cobinamide. ATP + Adenosyl cobyrinate hexaamide + (R)-1-Aminopropan-2-ol <=> ADP + Orthophosphate + Adenosyl cobinamide (R07302, EC 6.3.1.10). Catalysed by adenosylcobinamide-phosphate synthase: M4V62_32190.
4. Adenosyl cobinamide <=> Adenosyl cobinamide phosphate. Adenosyl cobinamide + ATP <=> Adenosyl cobinamide phosphate + ADP (R05221, EC 2.7.1.156). Catalysed by adenosylcobinamide kinase / adenosylcobinamide-phosphate guanylyltransferase: M4V62_30210. Alternatively: Adenosyl cobinamide + GTP <=> Adenosyl cobinamide phosphate + GDP (R06558, EC 2.7.1.156). Catalysed by adenosylcobinamide kinase / adenosylcobinamide-phosphate guanylyltransferase: M4V62_30210.
  Alternative to steps 3-4: Adenosyl cobyrinate hexaamide <=> Adenosyl cobinamide phosphate. Adenosyl cobyrinate hexaamide + D-1-Aminopropan-2-ol O-phosphate + ATP <=> Adenosyl cobinamide phosphate + ADP + Orthophosphate (R06529, EC 6.3.1.10). Catalysed by adenosylcobinamide-phosphate synthase: M4V62_32190.
5. Adenosyl cobinamide phosphate <=> Adenosine-GDP-cobinamide. Adenosyl cobinamide phosphate + GTP <=> Adenosine-GDP-cobinamide + Diphosphate (R05222, EC 2.7.7.62). Catalysed by adenosylcobinamide kinase / adenosylcobinamide-phosphate guanylyltransferase: M4V62_30210.
6. New starting compound: Dimethylbenzimidazole <=> N1-(5-Phospho-alpha-D-ribosyl)-5,6-dimethylbenzimidazole. Nicotinate D-ribonucleotide + Dimethylbenzimidazole <=> Nicotinate + N1-(5-Phospho-alpha-D-ribosyl)-5,6-dimethylbenzimidazole + H+ (R04148, EC 2.4.2.21). Catalysed by nicotinate-nucleotide--dimethylbenzimidazole phosphoribosyltransferase: cobT (M4V62_30200), cobT (M4V62_34290).
7. N1-(5-Phospho-alpha-D-ribosyl)-5,6-dimethylbenzimidazole <=> alpha-Ribazole. N1-(5-Phospho-alpha-D-ribosyl)-5,6-dimethylbenzimidazole + H2O <=> alpha-Ribazole + Orthophosphate (R04594, EC 3.1.3.73). Catalysed by ribonuclease H / adenosylcobalamin/alpha-ribazole phosphatase: M4V62_29415.
8. Adenosine-GDP-cobinamide + alpha-Ribazole <=> Cobamide coenzyme. Cobamide coenzyme + GMP <=> Adenosine-GDP-cobinamide + alpha-Ribazole (R05223, EC 2.7.8.26). Catalysed by adenosylcobinamide-GDP ribazoletransferase: M4V62_30180.

## Reaction sequence 11
1. GTP <=> 2,5-Diamino-6-(5-phospho-D-ribosylamino)pyrimidin-4(3H)-one. GTP + 4 H2O <=> Formate + 2,5-Diamino-6-(5-phospho-D-ribosylamino)pyrimidin-4(3H)-one + 2 Orthophosphate (R00425, EC 3.5.4.25). Catalysed by 3,4-dihydroxy 2-butanone 4-phosphate synthase / GTP cyclohydrolase II: M4V62_34865.
2. 2,5-Diamino-6-(5-phospho-D-ribosylamino)pyrimidin-4(3H)-one <=> 5-Amino-6-(5'-phosphoribosylamino)uracil. 2,5-Diamino-6-(5-phospho-D-ribosylamino)pyrimidin-4(3H)-one + H2O <=> 5-Amino-6-(5'-phosphoribosylamino)uracil + Ammonia (R03459, EC 3.5.4.26). Catalysed by diaminohydroxyphosphoribosylaminopyrimidine deaminase / 5-amino-6-(5-phosphoribosylamino)uracil reductase: ribD (M4V62_34850).
3. 5-Amino-6-(5'-phosphoribosylamino)uracil <=> 5-Amino-6-(5'-phospho-D-ribitylamino)uracil. 5-Amino-6-(5'-phospho-D-ribitylamino)uracil + NADP+ <=> 5-Amino-6-(5'-phosphoribosylamino)uracil + NADPH + H+ (R03458, EC 1.1.1.193). Catalysed by diaminohydroxyphosphoribosylaminopyrimidine deaminase / 5-amino-6-(5-phosphoribosylamino)uracil reductase: ribD.
4. 5-Amino-6-(5'-phospho-D-ribitylamino)uracil <=> 5-Amino-6-(1-D-ribitylamino)uracil. 5-Amino-6-(5'-phospho-D-ribitylamino)uracil + H2O <=> 5-Amino-6-(1-D-ribitylamino)uracil + Orthophosphate (R07280, EC 3.1.3.104). Catalysed by FMN hydrolase / 5-amino-6-(5-phospho-D-ribitylamino)uracil phosphatase: M4V62_05580.
5. New starting compound: D-Ribulose 5-phosphate <=> L-3,4-Dihydroxybutan-2-one 4-phosphate. D-Ribulose 5-phosphate <=> L-3,4-Dihydroxybutan-2-one 4-phosphate + Formate (R07281, EC 4.1.99.12). Catalysed by 3,4-dihydroxy 2-butanone 4-phosphate synthase / GTP cyclohydrolase II: M4V62_34865.
6. 5-Amino-6-(1-D-ribitylamino)uracil + L-3,4-Dihydroxybutan-2-one 4-phosphate <=> 6,7-Dimethyl-8-(D-ribityl)lumazine. 5-Amino-6-(1-D-ribitylamino)uracil + L-3,4-Dihydroxybutan-2-one 4-phosphate <=> 6,7-Dimethyl-8-(D-ribityl)lumazine + 2 H2O + Orthophosphate (R04457, EC 2.5.1.78). Catalysed by 6,7-dimethyl-8-ribityllumazine synthase: ribH (M4V62_34870).
7. 6,7-Dimethyl-8-(D-ribityl)lumazine <=> Riboflavin. 2 6,7-Dimethyl-8-(D-ribityl)lumazine <=> Riboflavin + 5-Amino-6-(1-D-ribitylamino)uracil (R00066, EC 2.5.1.9). Catalysed by riboflavin synthase: M4V62_34855.
8. Riboflavin <=> FMN. ATP + Riboflavin <=> ADP + FMN (R00549, EC 2.7.1.26). Catalysed by riboflavin kinase / FMN adenylyltransferase: M4V62_12830.
9. FMN <=> FAD. ATP + FMN <=> Diphosphate + FAD (R00161, EC 2.7.7.2). Catalysed by riboflavin kinase / FMN adenylyltransferase: M4V62_12830.

## Reaction sequence 12
1. Oxaloacetate <=> Phosphoenolpyruvate. GTP + Oxaloacetate <=> GDP + Phosphoenolpyruvate + CO2 (R00431, EC 4.1.1.32). Catalysed by phosphoenolpyruvate carboxykinase (GTP): M4V62_16835. Alternatively: ITP + Oxaloacetate <=> IDP + Phosphoenolpyruvate + CO2 (R00726, EC 4.1.1.32). Catalysed by phosphoenolpyruvate carboxykinase (GTP): M4V62_16835.
2. Phosphoenolpyruvate <=> 2-Phospho-D-glycerate. Reaction R00658 (eno), as in step 9 of reaction sequence 6.
3. 2-Phospho-D-glycerate <=> 3-Phospho-D-glycerate. Reaction R01518 (M4V62_23215), as in step 8 of reaction sequence 6.
4. 3-Phospho-D-glycerate <=> 3-Phospho-D-glyceroyl phosphate. Reaction R01512 (M4V62_31685), as in step 7 of reaction sequence 6.
5. 3-Phospho-D-glyceroyl phosphate <=> D-Glyceraldehyde 3-phosphate. Reaction R01061 (gap, M4V62_40695), as in step 6 of reaction sequence 6.
6. D-Glyceraldehyde 3-phosphate <=> Glycerone phosphate. Reaction R01015 (tpiA), as in step 5 of reaction sequence 6.
7. Glycerone phosphate + D-Glyceraldehyde 3-phosphate <=> D-Fructose 1,6-bisphosphate. Reaction R01068 (fbaA, M4V62_23425), as in step 4 of reaction sequence 6.
8. D-Fructose 1,6-bisphosphate <=> D-Fructose 6-phosphate. D-Fructose 1,6-bisphosphate + H2O <=> D-Fructose 6-phosphate + Orthophosphate (R00762, EC 3.1.3.11). Catalysed by fructose-1,6-bisphosphatase II: glpX (M4V62_16540).

## Reaction sequence 13
1. D-Glyceraldehyde 3-phosphate + Pyruvate <=> 1-Deoxy-D-xylulose 5-phosphate. Pyruvate + D-Glyceraldehyde 3-phosphate <=> 1-Deoxy-D-xylulose 5-phosphate + CO2 (R05636, EC 2.2.1.7). Catalysed by 1-deoxy-D-xylulose-5-phosphate synthase: dxs (M4V62_07590), dxs (M4V62_11470).
2. 1-Deoxy-D-xylulose 5-phosphate <=> 2-C-Methyl-D-erythritol 4-phosphate. 2-C-Methyl-D-erythritol 4-phosphate + NADP+ <=> 1-Deoxy-D-xylulose 5-phosphate + NADPH + H+ (R05688, EC 1.1.1.267). Catalysed by 1-deoxy-D-xylulose-5-phosphate reductoisomerase: dxr (M4V62_12915).
3. 2-C-Methyl-D-erythritol 4-phosphate <=> 4-(Cytidine 5'-diphospho)-2-C-methyl-D-erythritol. 2-C-Methyl-D-erythritol 4-phosphate + CTP <=> 4-(Cytidine 5'-diphospho)-2-C-methyl-D-erythritol + Diphosphate (R05633, EC 2.7.7.60). Catalysed by 2-C-methyl-D-erythritol 4-phosphate cytidylyltransferase: ispD (M4V62_23260).
4. 4-(Cytidine 5'-diphospho)-2-C-methyl-D-erythritol <=> 2-Phospho-4-(cytidine 5'-diphospho)-2-C-methyl-D-erythritol. 4-(Cytidine 5'-diphospho)-2-C-methyl-D-erythritol + ATP <=> 2-Phospho-4-(cytidine 5'-diphospho)-2-C-methyl-D-erythritol + ADP (R05634, EC 2.7.1.148). Catalysed by 4-diphosphocytidyl-2-C-methyl-D-erythritol kinase: M4V62_24800.
5. 2-Phospho-4-(cytidine 5'-diphospho)-2-C-methyl-D-erythritol <=> 2-C-Methyl-D-erythritol 2,4-cyclodiphosphate. 2-Phospho-4-(cytidine 5'-diphospho)-2-C-methyl-D-erythritol <=> 2-C-Methyl-D-erythritol 2,4-cyclodiphosphate + CMP (R05637, EC 4.6.1.12). Catalysed by 2-C-methyl-D-erythritol 2,4-cyclodiphosphate synthase: ispF (M4V62_23265).
6. 2-C-Methyl-D-erythritol 2,4-cyclodiphosphate <=> 1-Hydroxy-2-methyl-2-butenyl 4-diphosphate. 2-C-Methyl-D-erythritol 2,4-cyclodiphosphate + 2 Reduced ferredoxin <=> 1-Hydroxy-2-methyl-2-butenyl 4-diphosphate + H2O + 2 Oxidized ferredoxin (R08689, EC 1.17.7.1). Catalysed by (E)-4-hydroxy-3-methylbut-2-enyl-diphosphate synthase: ispG (M4V62_07595), ispG (M4V62_12905). Alternatively: 1-Hydroxy-2-methyl-2-butenyl 4-diphosphate + H2O + Oxidized flavodoxin <=> 2-C-Methyl-D-erythritol 2,4-cyclodiphosphate + Reduced flavodoxin (R10859, EC 1.17.7.3). Catalysed by (E)-4-hydroxy-3-methylbut-2-enyl-diphosphate synthase: ispG.
7. 1-Hydroxy-2-methyl-2-butenyl 4-diphosphate <=> Isopentenyl diphosphate. 1-Hydroxy-2-methyl-2-butenyl 4-diphosphate + 2 Reduced ferredoxin + 2 H+ <=> Isopentenyl diphosphate + 2 Oxidized ferredoxin + H2O (R05884, EC 1.17.7.4). Catalysed by 4-hydroxy-3-methylbut-2-en-1-yl diphosphate reductase: M4V62_16510.
8. Isopentenyl diphosphate <=> Dimethylallyl diphosphate (R01123, EC 5.3.3.2). Catalysed by isopentenyl-diphosphate Delta-isomerase: idi (M4V62_07685).

## Reaction sequence 14
1. L-Glutamyl-tRNA(Glu) <=> (S)-4-Amino-5-oxopentanoate. L-Glutamyl-tRNA(Glu) + NADPH + H+ <=> (S)-4-Amino-5-oxopentanoate + tRNA(Glu) + NADP+ (R04109, EC 1.2.1.70). Catalysed by glutamyl-tRNA reductase: M4V62_19570.
2. (S)-4-Amino-5-oxopentanoate <=> 5-Aminolevulinate. 5-Aminolevulinate <=> (S)-4-Amino-5-oxopentanoate (R02272, EC 5.4.3.8). Catalysed by glutamate-1-semialdehyde 2,1-aminomutase: M4V62_06570, hemL (M4V62_19425).
3. 5-Aminolevulinate <=> Porphobilinogen. 2 5-Aminolevulinate <=> Porphobilinogen + 2 H2O (R00036, EC 4.2.1.24). Catalysed by porphobilinogen synthase: hemB (M4V62_19555).
4. Porphobilinogen <=> Hydroxymethylbilane. 4 Porphobilinogen + H2O <=> Hydroxymethylbilane + 4 Ammonia (R00084, EC 2.5.1.61). Catalysed by hydroxymethylbilane synthase: hemC (M4V62_19565), hemC (M4V62_38325).
5. Hydroxymethylbilane <=> Uroporphyrinogen III. Hydroxymethylbilane <=> Uroporphyrinogen III + H2O (R03165, EC 4.2.1.75). Catalysed by uroporphyrinogen-III synthase: M4V62_25970; uroporphyrinogen III methyltransferase / synthase: M4V62_19560.
6. Uroporphyrinogen III <=> Coproporphyrinogen III. Uroporphyrinogen III <=> Coproporphyrinogen III + 4 CO2 (R03197, EC 4.1.1.37). Catalysed by uroporphyrinogen decarboxylase: hemE (M4V62_11390).
7. Coproporphyrinogen III <=> Coproporphyrin III. Coproporphyrinogen III + 3 Oxygen <=> Coproporphyrin III + 3 Hydrogen peroxide (R04178, EC 1.3.3.15). Catalysed by protoporphyrinogen/coproporphyrinogen III oxidase: hemG (M4V62_11375), hemG (M4V62_16485).
8. Coproporphyrin III <=> Fe-coproporphyrin III. Fe-coproporphyrin III + 2 H+ <=> Coproporphyrin III + Fe2+ (R11329, EC 4.99.1.9). Catalysed by protoporphyrin/coproporphyrin ferrochelatase: M4V62_12150.
9. Fe-coproporphyrin III <=> Heme. Fe-coproporphyrin III + 2 Hydrogen peroxide <=> Heme + 2 CO2 + 4 H2O (R11522, EC 1.3.98.5). Catalysed by hydrogen peroxide-dependent heme synthase: M4V62_11370.

## Reaction sequence 15
1. ADP <=> dADP. dADP + Thioredoxin disulfide + H2O <=> Thioredoxin + ADP (R02017, EC 1.17.4.1). Catalysed by ribonucleoside-diphosphate reductase alpha chain: M4V62_12405, M4V62_15460; ribonucleoside-diphosphate reductase beta chain: M4V62_15465.
2. dADP <=> dATP. ATP + dADP <=> ADP + dATP (R01137, EC 2.7.4.6). Catalysed by nucleoside-diphosphate kinase: ndk (M4V62_27745).
3. New starting compound: GDP <=> dGDP. dGDP + Thioredoxin disulfide + H2O <=> GDP + Thioredoxin (R02019, EC 1.17.4.1). Catalysed by ribonucleoside-diphosphate reductase alpha chain: M4V62_12405, M4V62_15460; ribonucleoside-diphosphate reductase beta chain: M4V62_15465.
4. dGDP <=> dGTP. ATP + dGDP <=> ADP + dGTP (R01857, EC 2.7.4.6). Catalysed by nucleoside-diphosphate kinase: ndk.
5. New starting compound: CDP <=> dCDP. dCDP + Thioredoxin disulfide + H2O <=> Thioredoxin + CDP (R02024, EC 1.17.4.1). Catalysed by ribonucleoside-diphosphate reductase alpha chain: M4V62_12405, M4V62_15460; ribonucleoside-diphosphate reductase beta chain: M4V62_15465.
6. dCDP <=> dCTP. ATP + dCDP <=> ADP + dCTP (R02326, EC 2.7.4.6). Catalysed by nucleoside-diphosphate kinase: ndk.
7. New starting compound: UDP <=> dUDP. dUDP + Thioredoxin disulfide + H2O <=> Thioredoxin + UDP (R02018, EC 1.17.4.1). Catalysed by ribonucleoside-diphosphate reductase alpha chain: M4V62_12405, M4V62_15460; ribonucleoside-diphosphate reductase beta chain: M4V62_15465.
8. dUDP <=> dUTP. ATP + dUDP <=> ADP + dUTP (R02331, EC 2.7.4.6). Catalysed by nucleoside-diphosphate kinase: ndk.

## Reaction sequence 16
1. L-Aspartate <=> Iminoaspartate. L-Aspartate + Oxygen <=> Iminoaspartate + Hydrogen peroxide (R00481, EC 1.4.3.16). Catalysed by L-aspartate oxidase: M4V62_19890. Alternatively: L-Aspartate + NAD+ <=> Iminoaspartate + NADH + H+ (R07410, EC 1.4.1.21). Catalysed by aspartate dehydrogenase: M4V62_33615. Alternatively: L-Aspartate + NADP+ <=> Iminoaspartate + NADPH + H+ (R07407, EC 1.4.1.21). Catalysed by aspartate dehydrogenase: M4V62_33615.
2. Iminoaspartate <=> Quinolinate. Quinolinate + 2 H2O + Orthophosphate <=> Iminoaspartate + Glycerone phosphate (R04292, EC 2.5.1.72). Catalysed by quinolinate synthase: nadA (M4V62_30270).
3. Quinolinate <=> Nicotinate D-ribonucleotide. Nicotinate D-ribonucleotide + Diphosphate + CO2 <=> Quinolinate + 5-Phospho-alpha-D-ribose 1-diphosphate (R03348, EC 2.4.2.19). Catalysed by nicotinate-nucleotide pyrophosphorylase (carboxylating): nadC (M4V62_19885).
4. Nicotinate D-ribonucleotide <=> Deamino-NAD+. ATP + Nicotinate D-ribonucleotide <=> Diphosphate + Deamino-NAD+ (R03005, EC 2.7.7.18). Catalysed by nicotinate-nucleotide adenylyltransferase: nadD (M4V62_27870).
5. Deamino-NAD+ <=> NAD+. ATP + Deamino-NAD+ + Ammonia <=> AMP + Diphosphate + NAD+ (R00189, EC 6.3.1.5). Catalysed by NAD+ synthase: nadE (M4V62_00950). Alternatively: ATP + Deamino-NAD+ + L-Glutamine + H2O <=> AMP + Diphosphate + NAD+ + L-Glutamate (R00257, EC 6.3.5.1). Catalysed by NAD+ synthase (glutamine-hydrolysing): M4V62_29745.

## Reaction sequence 17
1. L-Glutamyl-tRNA(Glu) <=> (S)-4-Amino-5-oxopentanoate. Reaction R04109 (M4V62_19570), as in step 1 of reaction sequence 14.
2. (S)-4-Amino-5-oxopentanoate <=> 5-Aminolevulinate. Reaction R02272 (M4V62_06570, hemL), as in step 2 of reaction sequence 14.
3. 5-Aminolevulinate <=> Porphobilinogen. Reaction R00036 (hemB), as in step 3 of reaction sequence 14.
4. Porphobilinogen <=> Hydroxymethylbilane. Reaction R00084 (hemC), as in step 4 of reaction sequence 14.
5. Hydroxymethylbilane <=> Uroporphyrinogen III. Reaction R03165 (M4V62_25970, M4V62_19560), as in step 5 of reaction sequence 14.
6. Uroporphyrinogen III <=> Precorrin 2. 2 S-Adenosyl-L-methionine + Uroporphyrinogen III <=> 2 S-Adenosyl-L-homocysteine + Precorrin 2 (R03194, EC 2.1.1.107). Catalysed by uroporphyrin-III C-methyltransferase / precorrin-2 dehydrogenase / sirohydrochlorin ferrochelatase: cobA (M4V62_34295); uroporphyrinogen III methyltransferase / synthase: M4V62_19560.
7. Precorrin 2 <=> Sirohydrochlorin. Precorrin 2 + NAD+ <=> Sirohydrochlorin + NADH + H+ (R03947, EC 1.3.1.76). Catalysed by uroporphyrin-III C-methyltransferase / precorrin-2 dehydrogenase / sirohydrochlorin ferrochelatase: cobA.
8. Sirohydrochlorin <=> Siroheme. Siroheme + 2 H+ <=> Fe2+ + Sirohydrochlorin (R02864, EC 4.99.1.4). Catalysed by uroporphyrin-III C-methyltransferase / precorrin-2 dehydrogenase / sirohydrochlorin ferrochelatase: cobA.

## Reaction sequence 18
1. D-Fructose 6-phosphate <=> D-Glucosamine 6-phosphate. L-Glutamine + D-Fructose 6-phosphate <=> L-Glutamate + D-Glucosamine 6-phosphate (R00768, EC 2.6.1.16). Catalysed by glutamine---fructose-6-phosphate transaminase (isomerizing): M4V62_15405, glmS (M4V62_26945).
2. D-Glucosamine 6-phosphate <=> alpha-D-Glucosamine 1-phosphate. alpha-D-Glucosamine 1-phosphate <=> D-Glucosamine 6-phosphate (R02060, EC 5.4.2.10). Catalysed by phosphoglucosamine mutase: glmM (M4V62_18175).
3. alpha-D-Glucosamine 1-phosphate <=> N-Acetyl-alpha-D-glucosamine 1-phosphate. Acetyl-CoA + alpha-D-Glucosamine 1-phosphate <=> CoA + N-Acetyl-alpha-D-glucosamine 1-phosphate (R05332, EC 2.3.1.157). Catalysed by bifunctional UDP-N-acetylglucosamine pyrophosphorylase / glucosamine-1-phosphate N-acetyltransferase: glmU (M4V62_24920).
4. N-Acetyl-alpha-D-glucosamine 1-phosphate <=> UDP-N-acetyl-alpha-D-glucosamine. UTP + N-Acetyl-alpha-D-glucosamine 1-phosphate <=> Diphosphate + UDP-N-acetyl-alpha-D-glucosamine (R00416, EC 2.7.7.23). Catalysed by bifunctional UDP-N-acetylglucosamine pyrophosphorylase / glucosamine-1-phosphate N-acetyltransferase: glmU.
5. UDP-N-acetyl-alpha-D-glucosamine <=> UDP-N-acetyl-3-(1-carboxyvinyl)-D-glucosamine. Phosphoenolpyruvate + UDP-N-acetyl-alpha-D-glucosamine <=> UDP-N-acetyl-3-(1-carboxyvinyl)-D-glucosamine + Orthophosphate (R00660, EC 2.5.1.7). Catalysed by UDP-N-acetylglucosamine 1-carboxyvinyltransferase: M4V62_11605, murA (M4V62_26010).
6. UDP-N-acetyl-3-(1-carboxyvinyl)-D-glucosamine <=> UDP-N-acetylmuramate. UDP-N-acetylmuramate + NAD+ <=> UDP-N-acetyl-3-(1-carboxyvinyl)-D-glucosamine + NADH + H+ (R03191, EC 1.3.1.98). Catalysed by UDP-N-acetylmuramate dehydrogenase: M4V62_18460. Alternatively: UDP-N-acetylmuramate + NADP+ <=> UDP-N-acetyl-3-(1-carboxyvinyl)-D-glucosamine + NADPH + H+ (R03192, EC 1.3.1.98). Catalysed by UDP-N-acetylmuramate dehydrogenase: M4V62_18460.

## Reaction sequence 19
1. Acetyl-CoA + Oxaloacetate <=> Citrate. Reaction R00351 (M4V62_12250, M4V62_12255, M4V62_23930, M4V62_27140), as in step 1 of reaction sequence 2.
2. Citrate <=> cis-Aconitate. Reaction R01325 (acnA), as in step 2 of reaction sequence 2.
3. cis-Aconitate <=> Isocitrate. Reaction R01900 (acnA), as in step 2 of reaction sequence 2.
4. Isocitrate <=> Glyoxylate. Isocitrate <=> Succinate + Glyoxylate (R00479, EC 4.1.3.1). Catalysed by isocitrate/methylisocitrate lyase: aceA (M4V62_05220).
5. Acetyl-CoA + Glyoxylate <=> (S)-Malate. (S)-Malate + CoA <=> Acetyl-CoA + H2O + Glyoxylate (R00472, EC 2.3.3.9). Catalysed by malate synthase: aceB (M4V62_05225), aceB (M4V62_09935).
6. (S)-Malate <=> Oxaloacetate. Reaction R00342 (M4V62_17750), as in step 10 of reaction sequence 2.

## Reaction sequence 20
1. Xanthine <=> Urate. Xanthine + NAD+ + H2O <=> Urate + NADH + H+ (R02103, EC 1.17.1.4). Catalysed by xanthine dehydrogenase YagR molybdenum-binding subunit: M4V62_02325, M4V62_41350; xanthine dehydrogenase YagS FAD-binding subunit: M4V62_02320, M4V62_41345; xanthine dehydrogenase small subunit: M4V62_39410; xanthine dehydrogenase large subunit: xdhB (M4V62_39415); xanthine dehydrogenase YagT iron-sulfur-binding subunit: M4V62_02315, M4V62_41340.
2. Urate <=> 5-Hydroxyisourate. Urate + Oxygen + H2O <=> 5-Hydroxyisourate + Hydrogen peroxide (R02106, EC 1.7.3.3). Catalysed by urate oxidase: pucL (M4V62_10215).
3. 5-Hydroxyisourate <=> 5-Hydroxy-2-oxo-4-ureido-2,5-dihydro-1H-imidazole-5-carboxylate. 5-Hydroxyisourate + H2O <=> 5-Hydroxy-2-oxo-4-ureido-2,5-dihydro-1H-imidazole-5-carboxylate (R06601, EC 3.5.2.17). Catalysed by 5-hydroxyisourate hydrolase: uraH (M4V62_10220).
4. 5-Hydroxy-2-oxo-4-ureido-2,5-dihydro-1H-imidazole-5-carboxylate <=> (S)-Allantoin. 5-Hydroxy-2-oxo-4-ureido-2,5-dihydro-1H-imidazole-5-carboxylate <=> (S)-Allantoin + CO2 (R06604, EC 4.1.1.97). Catalysed by 2-oxo-4-hydroxy-4-carboxy-5-ureidoimidazoline decarboxylase: uraD (M4V62_10225), M4V62_17455.
5. (S)-Allantoin <=> Allantoate. (S)-Allantoin + H2O <=> Allantoate (R02425, EC 3.5.2.5). Catalysed by allantoinase: allB (M4V62_09885).
6. Allantoate <=> Urea. Allantoate + H2O <=> (S)-Ureidoglycolate + Urea (R02422, EC 3.5.3.4). Catalysed by allantoicase: alc (M4V62_09880).

## Reaction sequence 21
1. UDP <=> dUDP. Reaction R02018 (M4V62_12405, M4V62_15460, M4V62_15465), as in step 7 of reaction sequence 15.
2. dUDP <=> dUTP. Reaction R02331 (ndk), as in step 8 of reaction sequence 15.
3. dUTP <=> dUMP. dUTP + H2O <=> dUMP + Diphosphate (R02100, EC 3.6.1.23). Catalysed by dUTP diphosphatase: dut (M4V62_12105).
4. dUMP <=> dTMP. 5,10-Methylenetetrahydrofolate + dUMP + NADPH + H+ <=> Tetrahydrofolate + dTMP + NADP+ (R06613, EC 2.1.1.148). Catalysed by thymidylate synthase (FAD): thyX (M4V62_12735).
5. dTMP <=> dTDP. ATP + dTMP <=> ADP + dTDP (R02094, EC 2.7.4.9). Catalysed by dTMP kinase: tmk (M4V62_20265).
6. dTDP <=> dTTP. ATP + dTDP <=> ADP + dTTP (R02093, EC 2.7.4.6). Catalysed by nucleoside-diphosphate kinase: ndk.

## Reaction sequence 22
1. Betaine <=> N,N-Dimethylglycine. Betaine + NADH + H+ + Oxygen <=> N,N-Dimethylglycine + NAD+ + Formaldehyde + H2O (R13016, EC 1.14.13.251). Catalysed by glycine betaine monooxygenase A: M4V62_41085; glycine betaine monooxygenase B: M4V62_41090.
2. N,N-Dimethylglycine <=> Sarcosine. N,N-Dimethylglycine + Tetrahydrofolate + Oxygen <=> Sarcosine + 5,10-Methylenetetrahydrofolate + Hydrogen peroxide (R01564, EC 1.5.3.10). Catalysed by dimethylglycine oxidase: M4V62_35110.
3. Sarcosine <=> Glycine. Sarcosine + H2O + Oxygen <=> Glycine + Formaldehyde + Hydrogen peroxide (R00610, EC 1.5.3.1). Catalysed by sarcosine oxidase, subunit alpha: M4V62_38255; sarcosine oxidase, subunit beta: M4V62_38245; sarcosine oxidase, subunit delta: M4V62_38250; sarcosine oxidase, subunit gamma: M4V62_38260. Alternatively: Sarcosine + Tetrahydrofolate + Oxygen <=> Glycine + 5,10-Methylenetetrahydrofolate + Hydrogen peroxide (R12967, EC 1.5.3.24). Catalysed by sarcosine oxidase, subunit alpha: M4V62_38255; sarcosine oxidase, subunit beta: M4V62_38245; sarcosine oxidase, subunit delta: M4V62_38250; sarcosine oxidase, subunit gamma: M4V62_38260.
4. Glycine <=> L-Serine. 5,10-Methylenetetrahydrofolate + Glycine + H2O <=> Tetrahydrofolate + L-Serine (R00945, EC 2.1.2.1). Catalysed by glycine hydroxymethyltransferase: M4V62_14180, M4V62_14895, M4V62_17620, M4V62_38240.
5. L-Serine <=> Pyruvate. L-Serine <=> Pyruvate + Ammonia (R00220, EC 4.3.1.17, 4.3.1.19). Catalysed by L-serine dehydratase: M4V62_14185; threonine dehydratase: ilvA (M4V62_16900).

## Reaction sequence 23 (genes listed for only part of it)
1. AMP <=> IMP. Reaction R00181. No gene is listed for this step.
2. IMP <=> Inosine. IMP + H2O <=> Inosine + Orthophosphate (R01126, EC 3.1.3.5). Catalysed by 5'-nucleotidase: M4V62_22930; 5'-nucleotidase: M4V62_26600.
3. From the substrate of step 1: AMP <=> Adenosine. AMP + H2O <=> Adenosine + Orthophosphate (R00183, EC 3.1.3.5). Catalysed by 5'-nucleotidase: M4V62_22930; 5'-nucleotidase: M4V62_26600.
4. Adenosine <=> Inosine. Adenosine + H2O <=> Inosine + Ammonia (R01560, EC 3.5.4.4). Catalysed by adenosine deaminase: M4V62_17225, M4V62_18445; purine-nucleoside/S-methyl-5'-thioadenosine phosphorylase / adenosine deaminase: pgeF (M4V62_30700).
5. Inosine <=> Hypoxanthine. Inosine + Orthophosphate <=> Hypoxanthine + alpha-D-Ribose 1-phosphate (R01863, EC 2.4.2.1). Catalysed by purine-nucleoside phosphorylase: M4V62_17130; purine-nucleoside/S-methyl-5'-thioadenosine phosphorylase / adenosine deaminase: pgeF.
6. Hypoxanthine <=> Xanthine. Hypoxanthine + NAD+ + H2O <=> Xanthine + NADH + H+ (R01768, EC 1.17.1.4). Catalysed by xanthine dehydrogenase YagR molybdenum-binding subunit: M4V62_02325, M4V62_41350; xanthine dehydrogenase YagS FAD-binding subunit: M4V62_02320, M4V62_41345; xanthine dehydrogenase small subunit: M4V62_39410; xanthine dehydrogenase large subunit: xdhB; xanthine dehydrogenase YagT iron-sulfur-binding subunit: M4V62_02315, M4V62_41340.
7. Xanthine <=> Urate. Reaction R02103 (M4V62_02325, M4V62_41350, M4V62_02320, M4V62_41345, M4V62_39410, xdhB, M4V62_02315, M4V62_41340), as in step 1 of reaction sequence 20.

## Reaction sequence 24
1. Chorismate <=> 3-[(1-Carboxyvinyl)oxy]benzoate. Chorismate <=> 3-[(1-Carboxyvinyl)oxy]benzoate + H2O (R10666, EC 4.2.1.151). Catalysed by chorismate dehydratase: M4V62_19115.
2. 3-[(1-Carboxyvinyl)oxy]benzoate <=> 6-Amino-6-deoxyfutalosine. S-Adenosyl-L-methionine + 3-[(1-Carboxyvinyl)oxy]benzoate + H2O <=> 6-Amino-6-deoxyfutalosine + L-Methionine + HCO3- (R10667, EC 2.5.1.120). Catalysed by aminodeoxyfutalosine synthase: mqnE (M4V62_19330).
3. 6-Amino-6-deoxyfutalosine <=> Futalosine. 6-Amino-6-deoxyfutalosine + H2O <=> Futalosine + Ammonia (R10695, EC 3.5.4.40). Catalysed by aminodeoxyfutalosine deaminase: M4V62_13070.
4. Futalosine <=> Dehypoxanthine futalosine. Futalosine + H2O <=> Dehypoxanthine futalosine + Hypoxanthine (R08587, EC 3.2.2.26). Catalysed by futalosine hydrolase: M4V62_23735.
5. Dehypoxanthine futalosine <=> Cyclic dehypoxanthine futalosine. Dehypoxanthine futalosine + S-Adenosyl-L-methionine <=> Cyclic dehypoxanthine futalosine + 5'-Deoxyadenosine + L-Methionine (R08588, EC 1.21.98.1). Catalysed by cyclic dehypoxanthinyl futalosine synthase: mqnC (M4V62_18850).
6. Cyclic dehypoxanthine futalosine <=> 1,4-Dihydroxy-6-naphthoate. Cyclic dehypoxanthine futalosine <=> 1,4-Dihydroxy-6-naphthoate + Glycerone (R08589, EC 4.1.99.29). Catalysed by 5,8-dihydroxy-2-naphthoate synthase: M4V62_23730.

## Reaction sequence 25
1. Ammonia <=> L-Glutamine. ATP + L-Glutamate + Ammonia <=> ADP + Orthophosphate + L-Glutamine (R00253, EC 6.3.1.2). Catalysed by glutamine synthetase: M4V62_28330, M4V62_29805, M4V62_29980, glnA (M4V62_30060), M4V62_33970.
2. L-Glutamine <=> Carbamoyl phosphate. 2 ATP + L-Glutamine + HCO3- + H2O <=> 2 ADP + Orthophosphate + L-Glutamate + Carbamoyl phosphate (R00575, EC 6.3.5.5). Catalysed by carbamoyl-phosphate synthase large subunit: carB (M4V62_34680); carbamoyl-phosphate synthase small subunit: carA (M4V62_34675).
3. Carbamoyl phosphate <=> L-Citrulline. Carbamoyl phosphate + L-Ornithine <=> Orthophosphate + L-Citrulline (R01398, EC 2.1.3.3). Catalysed by ornithine carbamoyltransferase: argF (M4V62_11670), M4V62_11895.
4. L-Citrulline <=> N-(L-Arginino)succinate. ATP + L-Citrulline + L-Aspartate <=> AMP + Diphosphate + N-(L-Arginino)succinate (R01954, EC 6.3.4.5). Catalysed by argininosuccinate synthase: argG (M4V62_05145).
5. N-(L-Arginino)succinate <=> L-Arginine. N-(L-Arginino)succinate <=> Fumarate + L-Arginine (R01086, EC 4.3.2.1). Catalysed by argininosuccinate lyase: argH (M4V62_34205).

This pathway is Metabolic pathways - Streptomyces durmitorensis.
KEGG pathway sdur01100
